# Selenocompound metabolism - Bacillus thuringiensis serovar kurstaki HD73
KEGG pathway btt00450
Organism: Bacillus thuringiensis serovar kurstaki HD73 (Prokaryotes > Bacteria > Bacilli > Bacillus)
Derived from the reference map by orthology, which does not show that the pathway is active here.
Class: Metabolism > Metabolism of other amino acids

Reactions
- L-Selenocysteine => L-Alanine + Hydrogen selenide. L-Selenocysteine + Reduced acceptor <=> Hydrogen selenide + L-Alanine + Acceptor (R03599, EC 4.4.1.16). Catalysed by cysteine desulfurase / selenocysteine lyase: HD73_5350.
- L-Seryl-tRNA(Sec) + Selenophosphoric acid => L-Selenocysteinyl-tRNA(Sec). L-Seryl-tRNA(Sec) + Selenophosphoric acid <=> L-Selenocysteinyl-tRNA(Sec) + Orthophosphate (R08219, EC 2.9.1.1). Catalysed by L-seryl-tRNA(Ser) seleniumtransferase: HD73_5159.
- Selenate => Adenylyl selenate. ATP + Selenate <=> Diphosphate + Adenylyl selenate (R04929, EC 2.7.7.4). Catalysed by sulfate adenylyltransferase: HD73_1652.
- L-Selenocysteine => L-Selenocystathionine. O-Phosphorylhomoserine + L-Selenocysteine <=> L-Selenocystathionine + Orthophosphate (R04944, EC 2.5.1.48). Catalysed by cystathionine gamma-synthase: HD73_4560.
- L-Selenocystathionine => Selenohomocysteine. L-Selenocystathionine + H2O <=> Selenohomocysteine + Ammonia + Pyruvate (R04941, EC 4.4.1.13). Catalysed by cysteine-S-conjugate beta-lyase: HD73_4561; cysteine-S-conjugate beta-lyase: HD73_5202.
- Selenohomocysteine => L-Selenomethionine. Selenohomocysteine + 5-Methyltetrahydropteroyltri-L-glutamate <=> L-Selenomethionine + Tetrahydropteroyltri-L-glutamate (R09365, EC 2.1.1.13, 2.1.1.14). Catalysed by 5-methyltetrahydrofolate--homocysteine methyltransferase: HD73_4558; 5-methyltetrahydropteroyltriglutamate--homocysteine methyltransferase: HD73_4287; methionine synthase / methylenetetrahydrofolate reductase (NADH): HD73_4559.
- L-Selenomethionine => Methaneselenol. L-Selenomethionine + H2O <=> Methaneselenol + Ammonia + 2-Oxobutanoate (R04770, EC 4.4.1.11). Catalysed by methionine-gamma-lyase: HD73_4952.
- L-Selenomethionine => Selenomethionyl-tRNA(Met). ATP + L-Selenomethionine + tRNA(Met) <=> AMP + Diphosphate + Selenomethionyl-tRNA(Met) (R04773, EC 6.1.1.10). Catalysed by methionyl-tRNA synthetase: HD73_5401, HD73_0036.
- L-Selenocysteine => L-Selenocystathionine. O-Succinyl-L-homoserine + L-Selenocysteine <=> L-Selenocystathionine + Succinate (R04946, EC 2.5.1.48). Catalysed by cystathionine gamma-synthase: HD73_4560.
- Selenite => Hydrogen selenide. Hydrogen selenide + 3 NADP+ + 3 H2O <=> Selenite + 3 NADPH + 5 H+ (R03596, EC 1.8.1.9). Catalysed by thioredoxin reductase (NADPH): HD73_5551.
- Methylselenic acid => Methaneselenol. 2 NADPH + 2 H+ + Methylselenic acid <=> 2 NADP+ + 2 H2O + Methaneselenol (R09372, EC 1.8.1.9). Catalysed by thioredoxin reductase (NADPH): HD73_5551.
